A KEGG organism pathway
Organism: Streptococcus pyogenes MGAS315 (serotype M3) (Prokaryotes > Bacteria > Bacilli > Streptococcus)
Derived from the reference map by orthology, which does not show that the pathway is active here.

## Reactions
* Daidzin => Daidzein. Daidzin + H2O <=> Daidzein + beta-D-Glucose (R13051, EC 3.2.1.21). Catalysed by beta-glucosidase: SpyM3_1293.
* Genistin => Genistein. Genistin + H2O <=> Genistein + beta-D-Glucose (R13052, EC 3.2.1.21). Catalysed by beta-glucosidase: SpyM3_1293.
* Isoquercitrin => Quercetin. Isoquercitrin + H2O <=> Quercetin + beta-D-Glucose (R13065, EC 3.2.1.21). Catalysed by beta-glucosidase: SpyM3_1293.
* Naringenin 7-O-beta-D-glucoside => Naringenin. Naringenin 7-O-beta-D-glucoside + H2O <=> Naringenin + beta-D-Glucose (R13081, EC 3.2.1.21). Catalysed by beta-glucosidase: SpyM3_1293.

Name of this pathway: Degradation of flavonoids - Streptococcus pyogenes MGAS315 (serotype M3)
KEGG pathway spg00946
Class: Metabolism > Biosynthesis of other secondary metabolites
